Microbial metabolism in diverse environments - Brucella abortus bv. 2 86/8/59 (part 2 of 2)
KEGG pathway babo01120
Organism: Brucella abortus bv. 2 86/8/59 (Prokaryotes > Bacteria > Alphaproteobacteria > Brucella)
Projected from a reference pathway through KEGG orthologs, so not all of it need apply to this organism.

Further reactions:
Pyruvate + Succinate semialdehyde <=> 2,4-Dihydroxyhept-2-enedioate. Succinate semialdehyde + Pyruvate <=> 2,4-Dihydroxyhept-2-enedioate (R01647, EC 4.1.2.52). Catalysed by 4-hydroxy-2-oxoheptanedioate aldolase: hpaI (DK55_3063), DK55_858.
Succinate semialdehyde <=> Succinate. Succinate semialdehyde + NAD+ + H2O <=> Succinate + NADH + H+ (R00713, EC 1.2.1.16). Catalysed by succinate-semialdehyde dehydrogenase / glutarate-semialdehyde dehydrogenase: DK55_1612, DK55_2779, DK55_2976.
Succinate semialdehyde <=> Succinate. Succinate semialdehyde + NADP+ + H2O <=> Succinate + NADPH + H+ (R00714, EC 1.2.1.16, 1.2.1.79). Catalysed by succinate-semialdehyde dehydrogenase / glutarate-semialdehyde dehydrogenase: DK55_1612, DK55_2779, DK55_2976.
(S)-3-Hydroxybutanoyl-CoA <=> Acetoacetyl-CoA. (S)-3-Hydroxybutanoyl-CoA + NADP+ <=> Acetoacetyl-CoA + NADPH + H+ (R01976, EC 1.1.1.157). Catalysed by 3-hydroxybutyryl-CoA dehydrogenase: DK55_1905, DK55_2213, DK55_2987.
Adipyl-CoA <=> 5-Carboxy-2-pentenoyl-CoA. Adipyl-CoA + FAD <=> 5-Carboxy-2-pentenoyl-CoA + FADH2 (R06943, EC 1.3.99.-). Catalysed by acyl-CoA dehydrogenase: DK55_2211, DK55_2989.
L-Glutamate <=> L-Glutamine. 2 L-Glutamate + NADP+ <=> L-Glutamine + 2-Oxoglutarate + NADPH + H+ (R00114, EC 1.4.1.13). Catalysed by glutamate synthase (NADPH) large chain: DK55_3158; glutamate synthase (NADPH) small chain: gltD.
L-Glutamate <=> 2-Oxoglutarate. L-Glutamate + NAD+ + H2O <=> 2-Oxoglutarate + Ammonia + NADH + H+ (R00243, EC 1.4.1.2). Catalysed by glutamate dehydrogenase: DK55_1767.
2-Oxoglutarate <=> Succinyl-CoA. 2-Oxoglutarate + CoA + NAD+ <=> Succinyl-CoA + CO2 + NADH + H+ (R08549, EC 1.2.1.105). Catalysed by 2-oxoglutarate dehydrogenase E1 component: sucA (DK55_1866); dihydrolipoyl dehydrogenase: lpdA; 2-oxoglutarate dehydrogenase E2 component (dihydrolipoamide succinyltransferase): sucB (DK55_1865).
L-Glutamate <=> 4-Aminobutanoate. L-Glutamate <=> 4-Aminobutanoate + CO2 (R00261, EC 4.1.1.15). Catalysed by glutamate decarboxylase: DK55_2818.
4-Aminobutanoate <=> Succinate semialdehyde. 4-Aminobutanoate + Pyruvate <=> Succinate semialdehyde + L-Alanine (R10178, EC 2.6.1.96). Catalysed by 4-aminobutyrate---pyruvate transaminase: DK55_205.
L-Glutamate <=> L-Glutamyl-tRNA(Glu). tRNA(Glu) + L-Glutamate + ATP <=> L-Glutamyl-tRNA(Glu) + Diphosphate + AMP (R05578, EC 6.1.1.17). Catalysed by glutamyl-tRNA synthetase: gltX (DK55_1022), gltX (DK55_1152).
(S)-4-Amino-5-oxopentanoate <=> 5-Aminolevulinate. 5-Aminolevulinate <=> (S)-4-Amino-5-oxopentanoate (R02272, EC 5.4.3.8). Catalysed by glutamate-1-semialdehyde 2,1-aminomutase: DK55_3008.
5-Aminolevulinate <=> Porphobilinogen. 2 5-Aminolevulinate <=> Porphobilinogen + 2 H2O (R00036, EC 4.2.1.24). Catalysed by porphobilinogen synthase: hemB (DK55_777).
Porphobilinogen <=> Hydroxymethylbilane. 4 Porphobilinogen + H2O <=> Hydroxymethylbilane + 4 Ammonia (R00084, EC 2.5.1.61). Catalysed by hydroxymethylbilane synthase: hemC (DK55_1831).
Hydroxymethylbilane <=> Uroporphyrinogen III. Hydroxymethylbilane <=> Uroporphyrinogen III + H2O (R03165, EC 4.2.1.75). Catalysed by uroporphyrinogen-III synthase: DK55_1830.
Uroporphyrinogen III <=> Precorrin 2. 2 S-Adenosyl-L-methionine + Uroporphyrinogen III <=> 2 S-Adenosyl-L-homocysteine + Precorrin 2 (R03194, EC 2.1.1.107). Catalysed by uroporphyrin-III C-methyltransferase / precorrin-2 dehydrogenase / sirohydrochlorin ferrochelatase: cobA (DK55_194); uroporphyrin-III C-methyltransferase: cobA (DK55_1293).
Precorrin 2 <=> Sirohydrochlorin. Precorrin 2 + NAD+ <=> Sirohydrochlorin + NADH + H+ (R03947, EC 1.3.1.76). Catalysed by uroporphyrin-III C-methyltransferase / precorrin-2 dehydrogenase / sirohydrochlorin ferrochelatase: cobA.
Isocitrate <=> Glyoxylate. Isocitrate <=> Succinate + Glyoxylate (R00479, EC 4.1.3.1). Catalysed by isocitrate/methylisocitrate lyase: aceA (DK55_1581).
3-Phospho-D-glycerate <=> 3-Phosphonooxypyruvate. 3-Phospho-D-glycerate + NAD+ <=> 3-Phosphonooxypyruvate + NADH + H+ (R01513, EC 1.1.1.95). Catalysed by D-3-phosphoglycerate dehydrogenase / 2-oxoglutarate reductase: serA (DK55_1652), DK55_2744.
Glycerone phosphate <=> Methylglyoxal. Glycerone phosphate <=> Methylglyoxal + Orthophosphate (R01016, EC 4.2.3.3). Catalysed by methylglyoxal synthase: mgsA (DK55_2950).
D-Fructose 6-phosphate <=> D-Erythrose 4-phosphate. D-Fructose 6-phosphate + Orthophosphate <=> Acetyl phosphate + D-Erythrose 4-phosphate + H2O (R00761, EC 4.1.2.22). Catalysed by xylulose-5-phosphate/fructose-6-phosphate phosphoketolase: DK55_2793.
D-Ribose 5-phosphate <=> 5-Phospho-alpha-D-ribose 1-diphosphate. ATP + D-Ribose 5-phosphate <=> AMP + 5-Phospho-alpha-D-ribose 1-diphosphate (R01049, EC 2.7.6.1). Catalysed by ribose-phosphate pyrophosphokinase: prs (DK55_1506).
D-Lysine <=> 6-Amino-2-oxohexanoate. D-Lysine + 2-Oxo acid <=> 6-Amino-2-oxohexanoate + D-Amino acid (R02851, EC 2.6.1.21). Catalysed by D-alanine transaminase: DK55_2293.
L-Serine <=> O-Acetyl-L-serine. L-Serine + Acetyl-CoA <=> O-Acetyl-L-serine + CoA (R00586, EC 2.3.1.30). Catalysed by serine O-acetyltransferase: cysE (DK55_1259).
Hydrogen sulfide + O-Acetyl-L-serine <=> Acetate + L-Cysteine. O-Acetyl-L-serine + Hydrogen sulfide <=> L-Cysteine + Acetate (R00897, EC 2.5.1.47). Catalysed by cysteine synthase: DK55_1057, DK55_1904.
L-Serine <=> 5,10-Methylenetetrahydromethanopterin. L-Serine + 5,6,7,8-Tetrahydromethanopterin <=> 5,10-Methylenetetrahydromethanopterin + Glycine + H2O (R09099, EC 2.1.2.1). Catalysed by glycine hydroxymethyltransferase: DK55_782.
2-Phospho-D-glycerate <=> 3-Phospho-D-glycerate (R01518, EC 5.4.2.11). Catalysed by 2,3-bisphosphoglycerate-dependent phosphoglycerate mutase: gpm1 (DK55_2954).
alpha-D-Glucose 6-phosphate <=> beta-D-Fructose 6-phosphate (R02740, EC 5.3.1.9). Catalysed by glucose-6-phosphate isomerase: DK55_336.
3-Fumarylpyruvate <=> Fumarate + Pyruvate. 3-Fumarylpyruvate + H2O <=> Fumarate + Pyruvate (R01085, EC 3.7.1.20). Catalysed by fumarylpyruvate hydrolase: DK55_81.
4-Hydroxybenzoate <=> Phenol. 4-Hydroxybenzoate <=> Phenol + CO2 (R01238, EC 4.1.1.61). Catalysed by flavin prenyltransferase: DK55_2857.
3,4-Dihydroxybenzoate <=> 3-Carboxy-cis,cis-muconate. 3,4-Dihydroxybenzoate + Oxygen <=> 3-Carboxy-cis,cis-muconate (R01631, EC 1.13.11.3). Catalysed by protocatechuate 3,4-dioxygenase, alpha subunit: pcaG (DK55_2566); protocatechuate 3,4-dioxygenase, beta subunit: pcaH (DK55_2567).
4-Hydroxybenzoate <=> 3,4-Dihydroxybenzoate. 4-Hydroxybenzoate + Oxygen + NADPH + H+ <=> 3,4-Dihydroxybenzoate + NADP+ + H2O (R01298, EC 1.14.13.2). Catalysed by p-hydroxybenzoate 3-monooxygenase: pobA (DK55_2571).
2,3-Dihydroxytoluene <=> 2-Hydroxy-6-keto-2,4-heptadienoate. 2,3-Dihydroxytoluene + Oxygen <=> 2-Hydroxy-6-keto-2,4-heptadienoate (R04089, EC 1.13.11.2). Catalysed by catechol 2,3-dioxygenase: DK55_860.
S-(Hydroxymethyl)glutathione <=> S-Formylglutathione. S-(Hydroxymethyl)glutathione + NAD+ <=> S-Formylglutathione + NADH + H+ (R06983, EC 1.1.1.284). Catalysed by S-(hydroxymethyl)glutathione dehydrogenase / alcohol dehydrogenase: DK55_147.
S-Formylglutathione <=> Formate. S-Formylglutathione + H2O <=> Formate + Glutathione (R00527, EC 3.1.2.12). Catalysed by S-formylglutathione hydrolase: fghA (DK55_143).
2-Dehydro-3-deoxy-D-gluconate <=> (4S)-4,6-Dihydroxy-2,5-dioxohexanoate. 2-Dehydro-3-deoxy-D-gluconate + NAD+ <=> (4S)-4,6-Dihydroxy-2,5-dioxohexanoate + NADH + H+ (R01542, EC 1.1.1.127). Catalysed by 2-dehydro-3-deoxy-D-gluconate 5-dehydrogenase: DK55_2249.
L-Aspartate 4-semialdehyde <=> (2S,4S)-4-Hydroxy-2,3,4,5-tetrahydrodipicolinate. L-Aspartate 4-semialdehyde + Pyruvate <=> (2S,4S)-4-Hydroxy-2,3,4,5-tetrahydrodipicolinate + H2O (R10147, EC 4.3.3.7). Catalysed by 4-hydroxy-tetrahydrodipicolinate synthase: DK55_2772, dapA (DK55_668).
2-Oxohept-3-enedioate <=> 2,4-Dihydroxyhept-2-enedioate. 2-Oxohept-3-enedioate + H2O <=> 2,4-Dihydroxyhept-2-enedioate (R04132, EC 4.2.1.-). Catalysed by 2-oxo-hept-3-ene-1,7-dioate hydratase: hpaH (DK55_3064).
3-Hydroxypimeloyl-CoA <=> 3-Oxopimeloyl-CoA. 3-Hydroxypimeloyl-CoA + NAD+ <=> 3-Oxopimeloyl-CoA + NADH + H+ (R05305, EC 1.1.1.35). Catalysed by 3-hydroxyacyl-CoA dehydrogenase / enoyl-CoA hydratase / 3-hydroxybutyryl-CoA epimerase: DK55_2431.
Xanthine <=> Urate. Xanthine + NAD+ + H2O <=> Urate + NADH + H+ (R02103, EC 1.17.1.4). Catalysed by xanthine dehydrogenase small subunit: xdhA (DK55_394); xanthine dehydrogenase large subunit: xdhB (DK55_395).
5-Hydroxyisourate <=> 5-Hydroxy-2-oxo-4-ureido-2,5-dihydro-1H-imidazole-5-carboxylate. 5-Hydroxyisourate + H2O <=> 5-Hydroxy-2-oxo-4-ureido-2,5-dihydro-1H-imidazole-5-carboxylate (R06601, EC 3.5.2.17). Catalysed by 5-hydroxyisourate hydrolase: uraH (DK55_538).
(S)-Allantoin <=> Allantoate. (S)-Allantoin + H2O <=> Allantoate (R02425, EC 3.5.2.5). Catalysed by allantoinase: uraD (DK55_392).
Urea <=> HCO3- + Ammonia. Urea + 2 H2O <=> HCO3- + 2 Ammonia (R13420, EC 3.5.1.5). Catalysed by urease subunit alpha: ureC (DK55_1349), ureC (DK55_319); urease subunit beta: ureB (DK55_1348), ureB1 (DK55_318); urease subunit gamma: ureA (DK55_1347), ureA1 (DK55_316).
Ammonia <=> L-Glutamine. ATP + L-Glutamate + Ammonia <=> ADP + Orthophosphate + L-Glutamine (R00253, EC 6.3.1.2). Catalysed by glutamine synthetase: glnA (DK55_1010), DK55_2457, DK55_2488.
(S)-Ureidoglycine <=> (S)-Ureidoglycolate. (S)-Ureidoglycine + H2O <=> (S)-Ureidoglycolate + Ammonia (R05554, EC 3.5.3.26). Catalysed by (S)-ureidoglycine aminohydrolase: DK55_391.
Acrylic acid <=> Acrylamide. Acrylic acid + Ammonia <=> Acrylamide + H2O (R05551, EC 3.5.1.4). Catalysed by amidase: DK55_3003, DK55_3201.
3'-Phosphoadenylyl sulfate <=> Adenylyl sulfate. 3'-Phosphoadenylyl sulfate + H2O <=> Adenylyl sulfate + Orthophosphate (R00508, EC 3.1.3.7). Catalysed by 3'(2'), 5'-bisphosphate nucleotidase: cysQ (DK55_208).
O-Succinyl-L-homoserine + Hydrogen sulfide <=> L-Homocysteine + Succinate (R01288, EC 2.5.1.-). Catalysed by O-succinylhomoserine sulfhydrylase: metZ (DK55_354).
3-Oxoadipate <=> 3-Oxoadipyl-CoA. Succinyl-CoA + 3-Oxoadipate <=> Succinate + 3-Oxoadipyl-CoA (R02990, EC 2.8.3.6). Catalysed by 3-oxoadipate CoA-transferase, alpha subunit: DK55_2574; 3-oxoadipate CoA-transferase, beta subunit: DK55_2575.
Thiosulfate <=> Sulfite. Thiosulfate + Cyanide ion <=> Sulfite + Thiocyanate (R01931, EC 2.8.1.1). Catalysed by thiosulfate/3-mercaptopyruvate sulfurtransferase: DK55_1059.
D-Glucose 1-phosphate <=> UDP-glucose. UTP + D-Glucose 1-phosphate <=> Diphosphate + UDP-glucose (R00289, EC 2.7.7.9). Catalysed by UTP--glucose-1-phosphate uridylyltransferase: galU (DK55_3175).
UDP-glucose <=> UDP-glucuronate. UDP-glucose + H2O + 2 NAD+ <=> UDP-glucuronate + 2 NADH + 2 H+ (R00286, EC 1.1.1.22). Catalysed by UDPglucose 6-dehydrogenase: DK55_2660.
O-Phospho-L-serine <=> L-Serine. O-Phospho-L-serine + H2O <=> L-Serine + Orthophosphate (R00582, EC 3.1.3.3). Catalysed by phosphoserine phosphatase: serB (DK55_1378).
Ethanol <=> Acetaldehyde. Ethanol + NAD+ <=> Acetaldehyde + NADH + H+ (R00754, EC 1.1.1.1). Catalysed by alcohol dehydrogenase: DK55_2487, DK55_864; S-(hydroxymethyl)glutathione dehydrogenase / alcohol dehydrogenase: DK55_147; alcohol dehydrogenase, propanol-preferring: DK55_1068, DK55_217.
D-Fructose 1-phosphate <=> Glycerone phosphate. D-Fructose 1-phosphate <=> Glycerone phosphate + D-Glyceraldehyde (R02568, EC 4.1.2.13). Catalysed by fructose-bisphosphate aldolase, class II: fba.
alpha-D-Glucose <=> beta-D-Glucose (R01602, EC 5.1.3.3). Catalysed by aldose 1-epimerase: galm (DK55_870).
beta-D-Glucose <=> beta-D-Glucose 6-phosphate. ATP + beta-D-Glucose <=> ADP + beta-D-Glucose 6-phosphate (R01600, EC 2.7.1.2). Catalysed by glucokinase: glk (DK55_2951).
alpha-D-Glucose <=> alpha-D-Glucose 6-phosphate. ATP + alpha-D-Glucose <=> ADP + alpha-D-Glucose 6-phosphate (R01786, EC 2.7.1.2). Catalysed by glucokinase: glk.
D-Glucose 1-phosphate <=> alpha-D-Glucose 6-phosphate (R00959, EC 5.4.2.2). Catalysed by phosphoglucomutase: pgm (DK55_77).
Butanoyl-CoA <=> Crotonoyl-CoA. Butanoyl-CoA + FAD <=> FADH2 + Crotonoyl-CoA (R01175, EC 1.3.8.1). Catalysed by butyryl-CoA dehydrogenase: DK55_2750.
myo-Inositol <=> 2,4,6/3,5-Pentahydroxycyclohexanone. myo-Inositol + NAD+ <=> 2,4,6/3,5-Pentahydroxycyclohexanone + NADH + H+ (R01183, EC 1.1.1.18). Catalysed by myo-inositol 2-dehydrogenase / D-chiro-inositol 1-dehydrogenase: idhA (DK55_2507).
2,4,6/3,5-Pentahydroxycyclohexanone <=> 3D-3,5/4-Trihydroxycyclohexane-1,2-dione. 2,4,6/3,5-Pentahydroxycyclohexanone <=> 3D-3,5/4-Trihydroxycyclohexane-1,2-dione + H2O (R02782, EC 4.2.1.44). Catalysed by inosose dehydratase: DK55_2503.
3D-3,5/4-Trihydroxycyclohexane-1,2-dione <=> 5-Deoxy-D-glucuronate. 3D-3,5/4-Trihydroxycyclohexane-1,2-dione + H2O <=> 5-Deoxy-D-glucuronate (R08603, EC 3.7.1.22). Catalysed by 3D-(3,5/4)-trihydroxycyclohexane-1,2-dione acylhydrolase (decyclizing): DK55_2504.
5-Deoxy-D-glucuronate <=> 2-Deoxy-5-keto-D-gluconic acid (R08503, EC 5.3.1.30). Catalysed by 5-deoxy-glucuronate isomerase: DK55_2502.
2-Deoxy-5-keto-D-gluconic acid <=> 2-Deoxy-5-keto-D-gluconic acid 6-phosphate. 2-Deoxy-5-keto-D-gluconic acid + ATP <=> 2-Deoxy-5-keto-D-gluconic acid 6-phosphate + ADP (R05661, EC 2.7.1.92). Catalysed by 5-dehydro-2-deoxygluconokinase: DK55_2505.
D-Glucuronate <=> D-Fructuronate (R01482, EC 5.3.1.12). Catalysed by glucuronate isomerase: uxaC, DK55_2413.
Pyridoxamine <=> Pyridoxal. Pyridoxamine + H2O + Oxygen <=> Pyridoxal + Ammonia + Hydrogen peroxide (R01710, EC 1.4.3.5). Catalysed by pyridoxamine 5'-phosphate oxidase: pdxH (DK55_453).
Pyridoxine <=> Pyridoxal. Pyridoxine + Oxygen <=> Pyridoxal + Hydrogen peroxide (R01711, EC 1.4.3.5). Catalysed by pyridoxamine 5'-phosphate oxidase: pdxH.
L-Homoserine <=> O-Phospho-L-homoserine. ATP + L-Homoserine <=> ADP + O-Phospho-L-homoserine (R01771, EC 2.7.1.39). Catalysed by homoserine kinase type II: thrB (DK55_508).
O-Phospho-L-homoserine <=> L-Threonine. O-Phospho-L-homoserine + H2O <=> L-Threonine + Orthophosphate (R01466, EC 4.2.3.1). Catalysed by threonine synthase: thrC (DK55_516).
L-Threonine <=> Glycine. L-Threonine <=> Glycine + Acetaldehyde (R00751, EC 4.1.2.48). Catalysed by threonine aldolase: psald (DK55_3157).
L-Homoserine <=> L-Aspartate 4-semialdehyde. L-Homoserine + NAD+ <=> L-Aspartate 4-semialdehyde + NADH + H+ (R01773, EC 1.1.1.3). Catalysed by homoserine dehydrogenase: DK55_1269.
L-Homoserine <=> L-Aspartate 4-semialdehyde. L-Homoserine + NADP+ <=> L-Aspartate 4-semialdehyde + NADPH + H+ (R01775, EC 1.1.1.3). Catalysed by homoserine dehydrogenase: DK55_1269.
L-Homoserine <=> O-Succinyl-L-homoserine. Succinyl-CoA + L-Homoserine <=> CoA + O-Succinyl-L-homoserine (R01777, EC 2.3.1.46). Catalysed by homoserine O-succinyltransferase/O-acetyltransferase: metA (DK55_2713).
2,4-Diketo-3-deoxy-L-fuconate <=> (S)-Lactate. 2,4-Diketo-3-deoxy-L-fuconate + H2O <=> (S)-Lactate + Pyruvate (R10691, EC 3.7.1.26). Catalysed by 2,4-didehydro-3-deoxy-L-rhamnonate hydrolase: DK55_259.
D-Mannonate <=> D-Fructuronate. D-Mannonate + NAD+ <=> D-Fructuronate + NADH + H+ (R02454, EC 1.1.1.57). Catalysed by fructuronate reductase: DK55_2414.
N-Succinyl-LL-2,6-diaminoheptanedioate <=> LL-2,6-Diaminoheptanedioate. N-Succinyl-LL-2,6-diaminoheptanedioate + H2O <=> Succinate + LL-2,6-Diaminoheptanedioate (R02734, EC 3.5.1.18). Catalysed by succinyl-diaminopimelate desuccinylase: dapE (DK55_2935).
LL-2,6-Diaminoheptanedioate <=> meso-2,6-Diaminoheptanedioate (R02735, EC 5.1.1.7). Catalysed by diaminopimelate epimerase: dapF (DK55_1872).
meso-2,6-Diaminoheptanedioate <=> L-Lysine. meso-2,6-Diaminoheptanedioate <=> L-Lysine + CO2 (R00451, EC 4.1.1.20). Catalysed by diaminopimelate decarboxylase: lysA (DK55_1919).
L-Fuculose 1-phosphate <=> (S)-Lactaldehyde + Glycerone phosphate. L-Fuculose 1-phosphate <=> Glycerone phosphate + (S)-Lactaldehyde (R02262, EC 4.1.2.17). Catalysed by L-fuculose-phosphate aldolase: DK55_3010.
2-Carboxy-2,5-dihydro-5-oxofuran-2-acetate <=> 3-Carboxy-cis,cis-muconate (R03307, EC 5.5.1.2). Catalysed by 3-carboxy-cis,cis-muconate cycloisomerase: pcaB (DK55_2565).
2-Carboxy-2,5-dihydro-5-oxofuran-2-acetate <=> 2-Oxo-2,3-dihydrofuran-5-acetate. 2-Carboxy-2,5-dihydro-5-oxofuran-2-acetate <=> 2-Oxo-2,3-dihydrofuran-5-acetate + CO2 (R03470, EC 4.1.1.44). Catalysed by 4-carboxymuconolactone decarboxylase: pcaC (DK55_2568).
3-Hydroxy-3-(4-methylpent-3-en-1-yl)glutaryl-CoA <=> 7-Methyl-3-oxo-6-octenoyl-CoA. 3-Hydroxy-3-(4-methylpent-3-en-1-yl)glutaryl-CoA <=> 7-Methyl-3-oxo-6-octenoyl-CoA + Acetate (R08090, EC 4.1.3.4). Catalysed by hydroxymethylglutaryl-CoA lyase: DK55_37.
(2E)-5-Methylhexa-2,4-dienoyl-CoA <=> 3-Hydroxy-5-methylhex-4-enoyl-CoA. (2E)-5-Methylhexa-2,4-dienoyl-CoA + H2O <=> 3-Hydroxy-5-methylhex-4-enoyl-CoA (R08093, EC 4.2.1.17). Catalysed by enoyl-CoA hydratase: DK55_22, DK55_2988; 3-hydroxyacyl-CoA dehydrogenase / enoyl-CoA hydratase / 3-hydroxybutyryl-CoA epimerase: DK55_2431.
3-Hydroxy-5-methylhex-4-enoyl-CoA <=> 5-Methyl-3-oxo-4-hexenoyl-CoA. 3-Hydroxy-5-methylhex-4-enoyl-CoA + NAD+ <=> 5-Methyl-3-oxo-4-hexenoyl-CoA + NADH + H+ (R08094, EC 1.1.1.35). Catalysed by 3-hydroxyacyl-CoA dehydrogenase / enoyl-CoA hydratase / 3-hydroxybutyryl-CoA epimerase: DK55_2431.
O-Phospho-L-serine <=> 3-Phosphonooxypyruvate. O-Phospho-L-serine + 2-Oxoglutarate <=> 3-Phosphonooxypyruvate + L-Glutamate (R04173, EC 2.6.1.52). Catalysed by phosphoserine aminotransferase: DK55_1653.
2,3,4,5-Tetrahydrodipicolinate <=> (2S,4S)-4-Hydroxy-2,3,4,5-tetrahydrodipicolinate. 2,3,4,5-Tetrahydrodipicolinate + NAD+ + H2O <=> (2S,4S)-4-Hydroxy-2,3,4,5-tetrahydrodipicolinate + NADH + H+ (R04198, EC 1.17.1.8). Catalysed by 4-hydroxy-tetrahydrodipicolinate reductase: dapB (DK55_2953).
2,3,4,5-Tetrahydrodipicolinate <=> (2S,4S)-4-Hydroxy-2,3,4,5-tetrahydrodipicolinate. 2,3,4,5-Tetrahydrodipicolinate + NADP+ + H2O <=> (2S,4S)-4-Hydroxy-2,3,4,5-tetrahydrodipicolinate + NADPH + H+ (R04199, EC 1.17.1.8). Catalysed by 4-hydroxy-tetrahydrodipicolinate reductase: dapB.
2,3,4,5-Tetrahydrodipicolinate <=> N-Succinyl-2-L-amino-6-oxoheptanedioate. Succinyl-CoA + 2,3,4,5-Tetrahydrodipicolinate + H2O <=> CoA + N-Succinyl-2-L-amino-6-oxoheptanedioate (R04365, EC 2.3.1.117). Catalysed by 2,3,4,5-tetrahydropyridine-2,6-dicarboxylate N-succinyltransferase: dapD (DK55_2933).
N-Succinyl-LL-2,6-diaminoheptanedioate <=> N-Succinyl-2-L-amino-6-oxoheptanedioate. N-Succinyl-LL-2,6-diaminoheptanedioate + 2-Oxoglutarate <=> N-Succinyl-2-L-amino-6-oxoheptanedioate + L-Glutamate (R04475, EC 2.6.1.17). Catalysed by acetylornithine/N-succinyldiaminopimelate aminotransferase: argD (DK55_350).
3-Sulfocatechol <=> 2-Hydroxymuconate. 3-Sulfocatechol + Oxygen + H2O <=> 2-Hydroxymuconate + Sulfite (R07795, EC 1.13.11.2). Catalysed by catechol 2,3-dioxygenase: DK55_860.
Chloroacetaldehyde <=> Chloroacetic acid. Chloroacetaldehyde + NAD+ + H2O <=> Chloroacetic acid + NADH + H+ (R05286, EC 1.2.1.3). Catalysed by aldehyde dehydrogenase (NAD+): DK55_216, aldA, DK55_2920.
Chloroacetic acid <=> Glycolate. Chloroacetic acid + H2O <=> Glycolate + Hydrochloric acid (R05287, EC 3.8.1.2). Catalysed by 2-haloacid dehalogenase: dehII (DK55_593).
trans-3-Chloro-2-propene-1-ol <=> trans-3-Chloroallyl aldehyde. trans-3-Chloro-2-propene-1-ol + NAD+ <=> trans-3-Chloroallyl aldehyde + NADH + H+ (R05233, EC 1.1.1.1). Catalysed by alcohol dehydrogenase: DK55_2487, DK55_864; S-(hydroxymethyl)glutathione dehydrogenase / alcohol dehydrogenase: DK55_147; alcohol dehydrogenase, propanol-preferring: DK55_1068, DK55_217.
trans-3-Chloroallyl aldehyde <=> trans-3-Chloroacrylic acid. trans-3-Chloroallyl aldehyde + H2O <=> trans-3-Chloroacrylic acid + 2 H+ (R05237, EC 1.2.1.3). Catalysed by aldehyde dehydrogenase (NAD+): DK55_216, aldA, DK55_2920.
cis-3-Chloro-2-propene-1-ol <=> cis-3-Chloroallyl aldehyde. cis-3-Chloro-2-propene-1-ol + NAD+ <=> cis-3-Chloroallyl aldehyde + NADH + H+ (R05234, EC 1.1.1.1). Catalysed by alcohol dehydrogenase: DK55_2487, DK55_864; S-(hydroxymethyl)glutathione dehydrogenase / alcohol dehydrogenase: DK55_147; alcohol dehydrogenase, propanol-preferring: DK55_1068, DK55_217.
cis-3-Chloroallyl aldehyde <=> cis-3-Chloroacrylic acid. cis-3-Chloroallyl aldehyde + H2O <=> cis-3-Chloroacrylic acid + 2 H+ (R05238, EC 1.2.1.3). Catalysed by aldehyde dehydrogenase (NAD+): DK55_216, aldA, DK55_2920.
3-Vinylcatechol <=> 2-Hydroxy-6-oxoocta-2,4,7-trienoate. 3-Vinylcatechol + Oxygen <=> 2-Hydroxy-6-oxoocta-2,4,7-trienoate (R05404, EC 1.13.11.2). Catalysed by catechol 2,3-dioxygenase: DK55_860.
Phenylpropanoate <=> cis-3-(Carboxy-ethyl)-3,5-cyclo-hexadiene-1,2-diol. Phenylpropanoate + Oxygen + NADH + H+ <=> cis-3-(Carboxy-ethyl)-3,5-cyclo-hexadiene-1,2-diol + NAD+ (R06782, EC 1.14.12.19). Catalysed by 3-phenylpropionate/trans-cinnamate dioxygenase ferredoxin reductase component: thcD.
4-Chlorocatechol <=> 5-Chloro-2-hydroxymuconic semialdehyde. 4-Chlorocatechol + Oxygen <=> 5-Chloro-2-hydroxymuconic semialdehyde (R05406, EC 1.13.11.2). Catalysed by catechol 2,3-dioxygenase: DK55_860.
Lactoyl-CoA <=> (S)-Lactate. Lactoyl-CoA + Acetate <=> (S)-Lactate + Acetyl-CoA (R05508, EC 2.8.3.1). Catalysed by propionate CoA-transferase: DK55_1981.
D-Mannonate <=> 2-Dehydro-3-deoxy-D-gluconate. D-Mannonate <=> 2-Dehydro-3-deoxy-D-gluconate + H2O (R05606, EC 4.2.1.8). Catalysed by mannonate dehydratase: uxuA (DK55_2410).
1-Hydroxymethylnaphthalene <=> 1-Naphthaldehyde. 1-Hydroxymethylnaphthalene + NAD+ <=> 1-Naphthaldehyde + NADH + H+ (R06917, EC 1.1.1.1). Catalysed by alcohol dehydrogenase: DK55_2487, DK55_864; S-(hydroxymethyl)glutathione dehydrogenase / alcohol dehydrogenase: DK55_147; alcohol dehydrogenase, propanol-preferring: DK55_1068, DK55_217.
(2-Naphthyl)methanol <=> 2-Naphthaldehyde. (2-Naphthyl)methanol + NAD+ <=> 2-Naphthaldehyde + NADH + H+ (R06927, EC 1.1.1.1). Catalysed by alcohol dehydrogenase: DK55_2487, DK55_864; S-(hydroxymethyl)glutathione dehydrogenase / alcohol dehydrogenase: DK55_147; alcohol dehydrogenase, propanol-preferring: DK55_1068, DK55_217.
2-Phenylacetamide <=> Phenylacetic acid. 2-Phenylacetamide + H2O <=> Phenylacetic acid + Ammonia (R02540, EC 3.5.1.4). Catalysed by amidase: DK55_3003, DK55_3201.
Benzamide <=> Benzoate. Benzamide + H2O <=> Benzoate + Ammonia (R05590, EC 3.5.1.4). Catalysed by amidase: DK55_3003, DK55_3201.
Trinitrotoluene <=> 4-Hydroxylamino-2,6-dinitrotoluene. Trinitrotoluene + 2 NADPH + 2 H+ <=> 4-Hydroxylamino-2,6-dinitrotoluene + 2 NADP+ + H2O (R08014, EC 1.-.-.-). Catalysed by N-ethylmaleimide reductase: DK55_2326.
Trinitrotoluene <=> 4-Hydroxylamino-2,6-dinitrotoluene. Trinitrotoluene + 2 NADH + 2 H+ <=> 4-Hydroxylamino-2,6-dinitrotoluene + 2 NAD+ + H2O (R08017, EC 1.-.-.-). Catalysed by N-ethylmaleimide reductase: DK55_2326.
Trinitrotoluene <=> 2-Hydroxylamino-4,6-dinitrotoluene. Trinitrotoluene + 2 NADH + 2 H+ <=> 2-Hydroxylamino-4,6-dinitrotoluene + 2 NAD+ + H2O (R08042, EC 1.-.-.-). Catalysed by N-ethylmaleimide reductase: DK55_2326.
L-Fuconate <=> 2-Dehydro-3-deoxy-L-fuconate. L-Fuconate <=> 2-Dehydro-3-deoxy-L-fuconate + H2O (R03688, EC 4.2.1.68). Catalysed by L-fuconate dehydratase: DK55_260.
2-Dehydro-3-deoxy-L-fuconate <=> 2,4-Diketo-3-deoxy-L-fuconate. 2-Dehydro-3-deoxy-L-fuconate + NAD+ <=> 2,4-Diketo-3-deoxy-L-fuconate + NADH + H+ (R10690, EC 1.1.1.434). Catalysed by 2-dehydro-3-deoxy-L-fuconate 4-dehydrogenase: bdh2 (DK55_258).
1D-chiro-Inositol <=> 1-Keto-D-chiro-inositol. 1D-chiro-Inositol + NAD+ <=> 1-Keto-D-chiro-inositol + NADH + H+ (R09951, EC 1.1.1.369). Catalysed by myo-inositol 2-dehydrogenase / D-chiro-inositol 1-dehydrogenase: idhA.

Other genes on the map:
DK55_1330: rbsD / FucU transport family protein [K02431; EC 5.1.3.29]
DK55_1030: ferredoxin [K04755]

Modules complete in this genome:
Pentose phosphate pathway (Pentose phosphate cycle) (M00004)
Pentose phosphate pathway, oxidative phase, glucose-6P => ribulose-5P (M00006)
Pentose phosphate pathway, non-oxidative phase, fructose-6P => ribose-5P (M00007)
Entner-Doudoroff pathway, glucose-6P => glyceraldehyde-3P + pyruvate (M00008)
Assimilatory sulfate reduction, sulfate => H2S (M00176)
Denitrification, nitrate => nitrogen (M00529)
CAM (Crassulacean acid metabolism), light (M00169)
